Reactions with no subsystem in an organism or community that the file does not name (part 1 of 2)
Subsystem of iLB1025 (pwendering/respiration_modelling), a genome-scale metabolic model of an organism or community that the file does not name. It holds 403 reactions and 300 genes.

- H2O + Diphosphate => H+ + 2 Phosphate in the mitochondrion. Inorganic pyrophosphatase, mitochondria, encoded by 307498.
- AMP + ATP => 2 ADP in the cytoplasm. ATP:AMP phosphotransferase, encoded by 310126 or 308466 or 302480.
- ATP + CoA + (9Z)-octadecenoic acid (C18:1) => AMP + (9Z)-octadecenoyl-CoA + Diphosphate in the cytoplasm. long-chain acyl-CoA synthetase (18:1(9Z)), encoded by 310127 or 301842.
- L-Carnitine + (9Z)-octadecenoyl-CoA <=> CoA + (9Z)-octadecenoyl-l-carnitine in the cytoplasm. Carnitine acyltransferase (C18:1(9Z)), encoded by 310576.
- AMP + H2O + H+ => IMP + NH4+ in the cytoplasm. AMP deaminase, encoded by 301444.
- 1-(5'-Phosphoribosyl)-5-formamido-4-imidazolecarboxamide <=> H2O + IMP in the cytoplasm. IMP cyclohydrolase, encoded by 307247.
- Hypoxanthine + 5-Phospho-alpha-D-ribose 1-diphosphate <=> IMP + Diphosphate in the cytoplasm. Hypoxanthine phosphoribosyltransferase, encoded by 306005.
- H2O + IMP => Inosine + Phosphate in the cytoplasm. IMP-5"-nucleotidase, encoded by 305003 or 304984.
- ATP + CoA + Octadecanoate (C18:0) => AMP + Octadecanoyl-CoA + Diphosphate in the cytoplasm. long-chain acyl-CoA synthetase (18:0), encoded by 310127 or 301842.
- 10-Formyltetrahydrofolate + H2O => Formate + H+ + 5,6,7,8-Tetrahydrofolate in the cytoplasm. Formyltetrahydrofolate deformylase, encoded by 311775 or 307960.
- Glycine + H2O + 5,10-Methylenetetrahydrofolate <=> L-Serine + 5,6,7,8-Tetrahydrofolate in the cytoplasm. glycine hydroxymethyltransferase, encoded by 309014 or 309620.
- L-Serine => NH4+ + Pyruvate in the cytoplasm. L-serine deaminase, encoded by 302073 or 302419.
- ATP + L-Serine + tRNA(Ser) => AMP + Diphosphate + L-Seryl-tRNA(Ser) in the cytoplasm. Serine-tRNA ligase, encoded by 301115.
- 1.035 L-Alanyl-tRNA(Ala) + 0.4356 L-Arginyl-tRNA(Arg) + 0.3891 L-Asparaginyl-tRNA(Asn) + 0.3892 L-Aspartyl-tRNA(Asp) + 9.4017 ATP + 0.038 L-Cysteinyl-tRNA(Cys) + 0.4521 L-Glutaminyl-tRNA(Gln) + 0.4522 L-Glutamyl-tRNA(Glu) + 1.0317 Glycyl-tRNA(Gly) + 18.8033 GTP + 28.205 H2O + 0.1208 L-Histidyl-tRNA(His) + 0.447 L-Isoleucyl-tRNA(Ile) + 0.7024 L-Leucyl-tRNA + 0.4485 L-Lysyl-tRNA + 0.1499 L-Methionyl-tRNA + 0.4648 L-Phenylalanyl-tRNA(Phe) + 0.6677 L-Prolyl-tRNA(Pro) + 0.6958 L-Seryl-tRNA(Ser) + 0.5502 L-Threonyl-tRNA(Thr) + 0.0893 L-Tryptophanyl-tRNA(Trp) + 0.2608 L-Tyrosyl-tRNA(Tyr) + 0.5817 L-Valyl-tRNA(Val) => 9.4017 ADP + biomass: proteins and amino acids + 18.8033 GDP + 37.6066 H+ + 28.205 Phosphate + 1.035 tRNA(Ala) + 0.4356 tRNA(Arg) + 0.3891 tRNA(Asn) + 0.3892 tRNA(Asp) + 0.038 tRNA(Cys) + 0.4521 tRNA(Gln) + 0.4522 tRNA(Glu) + 1.0317 tRNA(Gly) + 0.1208 tRNA(His) + 0.447 tRNA(Ile) + 0.7024 tRNA(Leu) + 0.4485 tRNA(Lys) + 0.1499 tRNA(Met) + 0.4648 tRNA(Phe) + 0.6677 tRNA(Pro) + 0.6958 tRNA(Ser) + 0.5502 tRNA(Thr) + 0.0893 tRNA(Trp) + 0.2608 tRNA(Tyr) + 0.5817 tRNA(Val) in the cytoplasm. Biomass component: Proteins and Amino acids, no gene assigned.
- L-Arginine + ATP + tRNA(Arg) => AMP + L-Arginyl-tRNA(Arg) + Diphosphate in the cytoplasm. Arginine-tRNA ligase, encoded by 310182 or 306183.
- L-Asparagine + ATP + tRNA(Asn) => AMP + L-Asparaginyl-tRNA(Asn) + Diphosphate in the cytoplasm. Asparagine-tRNA ligase, encoded by 302774.
- L-Aspartate + ATP + tRNA(Asp) => AMP + L-Aspartyl-tRNA(Asp) + Diphosphate in the cytoplasm. Aspartate-tRNA ligase, encoded by 303208 or 304270.
- ATP + L-Cysteine + tRNA(Cys) => AMP + L-Cysteinyl-tRNA(Cys) + Diphosphate in the cytoplasm. Cysteine-tRNA ligase, encoded by 300302 or 311681.
- ATP + L-Glutamine + tRNA(Gln) => AMP + L-Glutaminyl-tRNA(Gln) + Diphosphate in the cytoplasm. Glutamine-tRNA ligase, encoded by 310075.
- ATP + L-Glutamate + tRNA(Glu) => AMP + L-Glutamyl-tRNA(Glu) + Diphosphate in the cytoplasm. Glutamate-tRNA ligase, encoded by 309039 or 307331.
- ATP + Glycine + tRNA(Gly) => AMP + Glycyl-tRNA(Gly) + Diphosphate in the cytoplasm. Glycine-tRNA ligase, encoded by 311900.
- ATP + L-Histidine + tRNA(His) => AMP + L-Histidyl-tRNA(His) + Diphosphate in the cytoplasm. Histidine-tRNA ligase, encoded by 303431.
- ATP + L-Isoleucine + tRNA(Ile) => AMP + L-Isoleucyl-tRNA(Ile) + Diphosphate in the cytoplasm. Isoleucine-tRNA ligase, encoded by 300832 or 300682.
- ATP + L-Leucine + tRNA(Leu) => AMP + L-Leucyl-tRNA + Diphosphate in the cytoplasm. Leucine-tRNA ligase, encoded by 303608.
- ATP + L-Lysine + tRNA(Lys) => AMP + L-Lysyl-tRNA + Diphosphate in the cytoplasm. Lysine-tRNA ligase, encoded by 309225.
- ATP + L-Methionine + tRNA(Met) => AMP + L-Methionyl-tRNA + Diphosphate in the cytoplasm. Methionine-tRNA ligase, encoded by 309961 or 304265.
- 10-Formyltetrahydrofolate + L-Methionyl-tRNA => N-Formylmethionyl-tRNA + H+ + 5,6,7,8-Tetrahydrofolate in the cytoplasm. Methionyl-tRNA formyltransferase, encoded by 300572.
- 10-Formyltetrahydrofolate + N1-(5-Phospho-D-ribosyl)glycinamide <=> 5'-Phosphoribosyl-N-formylglycinamide + H+ + 5,6,7,8-Tetrahydrofolate in the cytoplasm. Phosphoribosylglycinamide formyltransferase, encoded by 302333.
- 10-Formyltetrahydrofolate + 1-(5'-Phosphoribosyl)-5-amino-4-imidazolecarboxamide <=> 1-(5'-Phosphoribosyl)-5-formamido-4-imidazolecarboxamide + 5,6,7,8-Tetrahydrofolate in the cytoplasm. Phosphoribosylaminoimidazolecarboxamide formyltransferase, encoded by 307247.
- ATP + L-Phenylalanine + tRNA(Phe) => AMP + L-Phenylalanyl-tRNA(Phe) + Diphosphate in the cytoplasm. Phenylalanine-tRNA ligase, encoded by 305444 or 302000.
- ATP + L-Proline + tRNA(Pro) => AMP + Diphosphate + L-Prolyl-tRNA(Pro) in the cytoplasm. Proline-tRNA ligase, encoded by 303149.
- ATP + L-Threonine + tRNA(Thr) => AMP + Diphosphate + L-Threonyl-tRNA(Thr) in the cytoplasm. Threonine-tRNA ligase, encoded by 309685.
- ATP + tRNA(Trp) + L-Tryptophan => AMP + Diphosphate + L-Tryptophanyl-tRNA(Trp) in the cytoplasm. Tryptophane-tRNA ligase, encoded by 305246.
- ATP + tRNA(Tyr) + L-Tyrosine => AMP + Diphosphate + L-Tyrosyl-tRNA(Tyr) in the cytoplasm. Tyrosine-tRNA ligase, encoded by 305901.
- ATP + tRNA(Val) + L-Valine => AMP + Diphosphate + L-Valyl-tRNA(Val) in the cytoplasm. Valine-tRNA ligase, encoded by 300906.
- L-Homocysteine + L-Serine => L-Cystathionine + H2O in the cytoplasm. cystathionine beta-synthase, encoded by 301968.
- L-Cystathionine + H2O => 2-Oxobutanoate + L-Cysteine + NH4+ in the cytoplasm. Cystathionine gamma-lyase, encoded by 301007.
- ATP + Citrate + CoA => Acetyl-CoA + ADP + Oxaloacetate + Phosphate in the cytoplasm. ATP citrate synthase, encoded by 301890.
- Acetyl-l-carnitine + CoA <=> Acetyl-CoA + L-Carnitine in the cytoplasm. Carnitine acetyltransferase, encoded by 310576.
- L-Carnitine + Palmitoyl-CoA (C16:0) <=> CoA + L-palmitoylcarnitine in the cytoplasm. Carnitine acyltransferase (C16:0), encoded by 310576.
- L-Carnitine + (9Z,12Z)-octadecadienoyl-CoA <=> CoA + (9Z,12Z)-octadecadienoyl-l-carnitine in the cytoplasm. Carnitine acyltransferase (C18:2(9Z,12Z)), encoded by 310576.
- L-Carnitine + (6Z,9Z,12Z)-octadecatrienoyl-CoA <=> CoA + (6Z,9Z,12Z)-octadecatrienoyl-l-carnitine in the cytoplasm. Carnitine acyltransferase (C18:3(6Z,9Z,12Z)), encoded by 310576.
- L-Carnitine + (9Z,12Z,15Z)-octadecatrienoyl-CoA <=> CoA + (9Z,12Z,15Z)-octadecatrienoyl-l-carnitine in the cytoplasm. Carnitine acyltransferase (C18:3(9Z,12Z,15Z)), encoded by 310576.
- L-Carnitine + Tetradecanoyl-CoA (C14:0) <=> CoA + Tetradecanoyl-L-carnitine in the cytoplasm. Carnitine acyltransferase (C14:0), encoded by 310576.
- L-Carnitine + (9Z)-hexadecenoyl-CoA <=> CoA + (9Z)-hexadecenoyl-l-carnitine in the cytoplasm. Carnitine acyltransferase (C16:1(9Z)), encoded by 310576.
- 2-Oxoglutarate + L-Aspartate <=> L-Glutamate + Oxaloacetate in the cytoplasm. aspartate aminotransferase, encoded by 303368 or 307659.
- 2-Oxoglutarate + L-Phenylalanine <=> L-Glutamate + Phenylpyruvate in the cytoplasm. L-Phenylalanine:2-oxoglutarate aminotransferase, encoded by 309645.
- L-Glutamate + H2O + NADP+ <=> 2-Oxoglutarate + H+ + NADPH + NH4+ in the cytoplasm. Glutamine dehydrogenase (NADP+), encoded by 308496.
- 2-Oxoglutarate + Oxygen + L-Proline <=> trans-4-Hydroxy-L-proline + CO2 + Succinate in the cytoplasm. proline 4 hydroxylase, encoded by 309651 or 308726 or 306409.
- (S)-Dihydroorotate + Fumarate <=> Orotate + Succinate in the cytoplasm. Dihydroorotate dehydrogenase (Fumarate), encoded by 310706.
- Orotidine 5'-phosphate + Diphosphate <=> Orotate + 5-Phospho-alpha-D-ribose 1-diphosphate in the cytoplasm. Orotate phosphoribosyltransferase, encoded by 311838.
- ATP + 5-Phospho-alpha-D-ribose 1-diphosphate => Diphosphate + 1-(5-Phospho-D-ribosyl)-ATP in the cytoplasm. phosphoribosyl ATP synthetase, encoded by 307437.
- H2O + 1-(5-Phospho-D-ribosyl)-ATP => H+ + Diphosphate + 1-(5-Phospho-D-ribosyl)-AMP in the cytoplasm. phosphoribosyl-ATP diphosphatase, encoded by 309623.
- H2O + 1-(5-Phospho-D-ribosyl)-AMP => 1-(5-Phosphoribosyl)-5-[(5-phosphoribosylamino)methylideneamino]imidazole-4-carboxamide in the cytoplasm. phosphoribosyl-AMP cyclohydrolase, encoded by 309623.
- 1-(5-Phosphoribosyl)-5-[(5-phosphoribosylamino)methylideneamino]imidazole-4-carboxamide => 5-[(5-Phospho-1-deoxy-D-ribulos-1-ylamino)methylideneamino]-1-(5-phospho-beta-D-ribosyl)imidazole-4-carboxamide in the cytoplasm. 1-(5-phosphoribosyl)-5-[(5-phosphoribosylamino)methylideneamino]imidazole-4-carboxamide isomerase, cytosol, encoded by 302038.
- L-Glutamine + 5-[(5-Phospho-1-deoxy-D-ribulos-1-ylamino)methylideneamino]-1-(5-phospho-beta-D-ribosyl)imidazole-4-carboxamide => 1-(5'-Phosphoribosyl)-5-amino-4-imidazolecarboxamide + D-erythro-1-(Imidazol-4-yl)glycerol 3-phosphate + L-Glutamate + H+ in the cytoplasm. imizadole glycerol phosphate synthase, cytosol, encoded by 307794.
- (S)-2-[5-Amino-1-(5-phospho-D-ribosyl)imidazole-4-carboxamido]succinate <=> 1-(5'-Phosphoribosyl)-5-amino-4-imidazolecarboxamide + Fumarate in the cytoplasm. 1-(5"-Phosphoribosyl)-5-amino-4-(N-succinocarboxamide)-imidazole AMP-lyase, encoded by 307484.
- ATP + L-Glutamate => ADP + L-Glutamyl 5-phosphate in the cytoplasm. glutamate kinase, encoded by 305382 or 311195.
- L-Glutamyl 5-phosphate + H+ + NADPH => L-Glutamate 5-semialdehyde + NADP+ + Phosphate in the cytoplasm. glutamate-5-semialdehyde dehydrogenase, encoded by 311195.
- L-Glutamate 5-semialdehyde <=> (S)-1-Pyrroline-5-carboxylate + H2O + H+ in the cytoplasm. glutamate semialdehyde degreadation, spontaneous, no gene assigned.
- L-Glutamate + 3-(Imidazol-4-yl)-2-oxopropyl phosphate <=> 2-Oxoglutarate + L-Histidinol phosphate in the cytoplasm. imidazolylacetolphosphate transaminase, encoded by 302629.
- (S)-3-Methyl-2-oxopentanoic acid + L-Glutamate <=> 2-Oxoglutarate + L-Isoleucine in the cytoplasm. L-Isoleucine:2-oxoglutarate aminotransferase, encoded by 308486 or 300071 or 305378.
- 2-Oxoglutarate + L-Leucine <=> 4-Methyl-2-oxopentanoate + L-Glutamate in the cytoplasm. L-Leucine:2-oxoglutarate aminotransferase, encoded by 308486 or 300071 or 305378.
- 2-Oxoglutarate + L-Valine <=> 3-Methyl-2-oxobutanoic acid + L-Glutamate in the cytoplasm. L-Valine:2-oxoglutarate aminotransferase, encoded by 308486 or 300071 or 305378.
- 4-Methylthio-2-oxobutanoic acid + L-Glutamate <=> 2-Oxoglutarate + L-Methionine in the cytoplasm. 4-Methylthio-2-oxobutanoate transaminase, encoded by 309645.
- ATP + H2O + L-Methionine => S-Adenosyl-L-methionine + Phosphate + Diphosphate in the cytoplasm. methionine adenosyltransferase, encoded by 304138.
- S-Adenosyl-L-methionine => 1-Aminocyclopropane-1-carboxylate + 5'-Methylthioadenosine + H+ in the cytoplasm. Aminocyclopropanecarboxylate synthase, encoded by 301775.
- S-Adenosyl-L-methionine + Cycloartenol => S-Adenosyl-L-homocysteine + H+ + 24-Methylenecycloartanol in the cytoplasm. Cycloartenol, encoded by 311694.
- Adenosine + L-Homocysteine <=> S-Adenosyl-L-homocysteine + H2O in the cytoplasm. adenosylhomocysteinase, encoded by 305385.
- S-Adenosyl-L-methionine + Cytosine <=> 5-Methylcytosine + S-Adenosyl-L-homocysteine + H+ in the cytoplasm. (Cytosine-5)-methyltransferase, encoded by 304396.
- 5-Methylcytosine + H2O + H+ => NH4+ + Thymine in the cytoplasm. 5-Methylcytosine deaminase, encoded by 301530.
- H2O + L-Histidinol phosphate => L-Histidinol + Phosphate in the cytoplasm. histidinol phosphate phosphatase, encoded by 308126.
- Diphosphate + UMP <=> 5-Phospho-alpha-D-ribose 1-diphosphate + Uracil in the cytoplasm. Uracil phosphoribosyltransferase, encoded by 307761 or 305906.
- L-Glutamine + H2O + 5-Phospho-alpha-D-ribose 1-diphosphate => L-Glutamate + Diphosphate + 5-Phosphoribosylamine in the cytoplasm. 5-Phosphoribosylamine:diphosphate phospho-alpha-D-ribosyltransferase, encoded by 303460.
- Adenine + 5-Phospho-alpha-D-ribose 1-diphosphate <=> AMP + Diphosphate in the cytoplasm. AMP:diphosphate phospho-D-ribosyltransferase, encoded by 310804.
- 5-Phospho-alpha-D-ribose 1-diphosphate + Xanthine <=> Diphosphate + Xanthosine 5'-phosphate in the cytoplasm. XMP:pyrophosphate phosphoribosyltransferase, encoded by 306005.
- ATP + L-Glutamine + H2O + Xanthosine 5'-phosphate => AMP + L-Glutamate + GMP + 2 H+ + Diphosphate in the cytoplasm. GMP synthase (glutamine-hydrolysing), encoded by 304055.
- ATP + GMP => ADP + GDP in the cytoplasm. ATP:GMP phosphotransferase, encoded by 307803 or 301648.
- H2O + Xanthosine 5'-phosphate => Phosphate + Xanthosine in the cytoplasm. XMP-5"-nucleotidase, encoded by 305003 or 304984.
- Dihydroxyacetone phosphate + H+ + NADH <=> Glycerol 3-phosphate + NAD+ in the chloroplast. glycerol-3-phosphate dehydrogenase (NAD), encoded by 306169 or 302818.
- D-Glucose 1-phosphate <=> D-Glucose 6-phosphate in the cytoplasm. Phosphoglucomutase, encoded by 305281.
- D-Glucose 6-phosphate + NADP+ => D-Glucono-1,5-lactone 6-phosphate + H+ + NADPH in the cytoplasm. Glucose 6-phosphate dehydrogenase, encoded by 309114.
- GDP + H+ + Phosphoenolpyruvate => GTP + Pyruvate in the cytoplasm. GTP:Pyruvate 2-O-phosphotransferase, encoded by 301920 or 311084 or 300925.
- L-Alanine + Glyoxylate => Glycine + Pyruvate in the mitochondrion. alanine---glyoxylate aminotransferase, encoded by 301057.
- Glycine + H2O + 5,10-Methylenetetrahydrofolate <=> L-Serine + 5,6,7,8-Tetrahydrofolate in the mitochondrion. glycine hydroxymethyltransferase, encoded by 309041.
- CO2 + 5,10-Methylenetetrahydrofolate + NADH + NH4+ <=> Glycine + NAD+ + 5,6,7,8-Tetrahydrofolate in the mitochondrion. Glycine cleavage system--Glycine synthase, encoded by 306182 and 306675 and 305791 and 309516.
- ATP + Glycine + tRNA(Gly) => AMP + Glycyl-tRNA(Gly) + Diphosphate in the mitochondrion. Glycine-tRNA ligase, mitochondria, encoded by 303818.
- FAD, oxidized + Sarcosine + 5,6,7,8-Tetrahydrofolate => FADH2, reduced + Glycine + 5,10-Methylenetetrahydrofolate in the mitochondrion. Sarcosine dehydrogenase, encoded by 308331.
- ATP + Bicarbonate + Pyruvate => ADP + H+ + Oxaloacetate + Phosphate in the mitochondrion. Pyruvate carboxylase, encoded by 307208.
- 2-Oxoglutarate + L-Aspartate <=> L-Glutamate + Oxaloacetate in the mitochondrion. aspartate aminotransferase, encoded by 307371 or 304116.
- 2-Oxoglutarate + Ornithine <=> L-Glutamate 5-semialdehyde + L-Glutamate in the mitochondrion. ornithine aminotransferase, encoded by 304073.
- L-Glutamate 5-semialdehyde <=> (S)-1-Pyrroline-5-carboxylate + H2O + H+ in the mitochondrion. glutamate semialdehyde degreadation, spontaneous, no gene assigned.
- (S)-1-Pyrroline-5-carboxylate + 2 H2O + NAD+ => L-Glutamate + H+ + NADH in the mitochondrion. 1-pyrroline-5-carboxylate dehydrogenase, encoded by 309080.
- ATP + L-Glutamate + NH4+ => ADP + L-Glutamine + H+ + Phosphate in the mitochondrion. Glutamine synthetase, mitochondria, encoded by 310769.
- L-Glutamate + H2O + NAD+ <=> 2-Oxoglutarate + H+ + NADH + NH4+ in the mitochondrion. Glutamine dehydrogenase (NAD), mitochondria, encoded by 303778.
- 2-Oxoglutarate + H+ + Lipoamide => CO2 + S-Succinyldihydrolipoamide in the mitochondrion. 2-oxoglutarate dehydrogenase E1 component, encoded by 300421.
- CoA + S-Succinyldihydrolipoamide <=> Dihydrolipoamide + Succinyl-CoA in the mitochondrion. 2-oxoglutarate dehydrogenase E2 component, encoded by 305180.
- Dihydrolipoamide + NAD+ <=> H+ + Lipoamide + NADH in the mitochondrion. Pyruvate dehydrogenase E3 reaction, encoded by 305791.
- 2-(alpha-Hydroxyethyl)thiamine diphosphate + Lipoamide => S-Acetyldihydrolipoamide + Thiamin diphosphate in the mitochondrion. Pyruvate dehydrogenase E1 beta, encoded by 301929.
- Acetyl-CoA + Dihydrolipoamide <=> S-Acetyldihydrolipoamide + CoA in the mitochondrion. Pyruvate dehydrogenase E2 reaction, encoded by 305705 or 304461 or 308964.
- H+ + Pyruvate + Thiamin diphosphate => 2-(alpha-Hydroxyethyl)thiamine diphosphate + CO2 in the mitochondrion. Pyruvate dehydrogenase E1 alpha, encoded by 302986.
- ATP + CoA + Succinate <=> ADP + Phosphate + Succinyl-CoA in the mitochondrion. Succinyl-CoA ligase (ADP-forming), encoded by 311854 and 304040.
- Acetoacetate + Succinyl-CoA <=> Acetoacetyl-CoA + Succinate in the mitochondrion. 3-oxoacid CoA-transferase, encoded by 309265.
- Acetoacetyl-CoA + CoA <=> 2 Acetyl-CoA in the mitochondrion. Acetyl-CoA C-acetyltransferase, encoded by 311323.
- Acetyl-CoA + H2O + Oxaloacetate => Citrate + CoA + H+ in the mitochondrion. citrate synthase, mitochondrial, encoded by 303013.
- Acetyl-l-carnitine + CoA <=> Acetyl-CoA + L-Carnitine in the mitochondrion. Carnitine acyltransferase II (Acetyl-CoA forming), encoded by 304630.
- Acetyl-CoA + L-Glutamate => N-Acetyl-L-glutamate + CoA + H+ in the mitochondrion. acetylglutamic synthetase, encoded by 301603.
- CoA + (9Z)-octadecenoyl-l-carnitine <=> L-Carnitine + (9Z)-octadecenoyl-CoA in the mitochondrion. Carnitine acyltransferase II ((9Z)-octadecenoyl-CoA forming), encoded by 304630.
- CoA + L-palmitoylcarnitine <=> L-Carnitine + Palmitoyl-CoA (C16:0) in the mitochondrion. Carnitine acyltransferase II (hexadecanoyl-CoA forming), encoded by 304630.
- CoA + (9Z,12Z)-octadecadienoyl-l-carnitine <=> L-Carnitine + (9Z,12Z)-octadecadienoyl-CoA in the mitochondrion. Carnitine acyltransferase II ((9Z,12Z)-octadecadienoyl-CoA forming), encoded by 304630.
- CoA + (6Z,9Z,12Z)-octadecatrienoyl-l-carnitine <=> L-Carnitine + (6Z,9Z,12Z)-octadecatrienoyl-CoA in the mitochondrion. Carnitine acyltransferase II ((6Z,9Z,12Z)-octadecatrienoyl-CoA forming), encoded by 304630.
- CoA + (9Z,12Z,15Z)-octadecatrienoyl-l-carnitine <=> L-Carnitine + (9Z,12Z,15Z)-octadecatrienoyl-CoA in the mitochondrion. Carnitine acyltransferase II ((9Z,12Z,15Z)-octadecatrienoyl-CoA forming), encoded by 304630.
- CoA + Tetradecanoyl-L-carnitine <=> L-Carnitine + Tetradecanoyl-CoA (C14:0) in the mitochondrion. Carnitine acyltransferase II (tetradecanoyl-CoA forming), encoded by 304630.
- CoA + (9Z)-hexadecenoyl-l-carnitine <=> L-Carnitine + (9Z)-hexadecenoyl-CoA in the mitochondrion. Carnitine acyltransferase II ((9Z)-hexadecenoyl-CoA forming), encoded by 304630.
- (S)-3-Methyl-2-oxopentanoic acid + L-Glutamate <=> 2-Oxoglutarate + L-Isoleucine in the mitochondrion. L-Isoleucine:2-oxoglutarate aminotransferase, encoded by 309461.
- 4-Methyl-2-oxopentanoate + L-Glutamate <=> 2-Oxoglutarate + L-Leucine in the mitochondrion. L-Leucine:2-oxoglutarate aminotransferase, encoded by 309461.
- 2-Oxoglutarate + L-Valine <=> 3-Methyl-2-oxobutanoic acid + L-Glutamate in the mitochondrion. L-Valine:2-oxoglutarate aminotransferase, encoded by 309461.
- 3-Methyl-2-oxobutanoic acid + CoA + NAD+ => CO2 + 2-Methylpropanoyl-CoA + NADH in the mitochondrion. Branched chain keto acid dehydrogenase; 2-methyl propanoyl-CoA forming, encoded by 309753 and 310882 and 305705 and 305791.
- FAD, oxidized + 2-Methylpropanoyl-CoA => 2-Methylprop-2-enoyl-CoA + FADH2, reduced in the mitochondrion. Isobutyryl-CoA dehydrogenase, encoded by 311943.
- 2-Methylprop-2-enoyl-CoA + H2O <=> (S)-3-Hydroxyisobutyryl-CoA in the mitochondrion. 2-Methylprop-2-enoyl-CoA hydratase, encoded by 309435.
- (S)-3-Hydroxyisobutyryl-CoA + H2O => 3-Hydroxy-2-methylpropanoate + CoA + H+ in the mitochondrion. 3-hydroxy isobutyryl-CoA hydrolase, encoded by 308114.
- 3-Hydroxy-2-methylpropanoate + NAD+ <=> 2-Methyl-3-oxopropanoate + H+ + NADH in the mitochondrion. 3-hydroxy isobutyrate dehydrogenase, encoded by 305877 or 307814.
- 2-Methyl-3-oxopropanoate + CoA + NAD+ => CO2 + NADH + Propanoyl-CoA in the mitochondrion. methylmalonate-semialdehyde dehydrogenase (acylating), encoded by 307234.
- L-Glutamate + H2O + NADP+ <=> 2-Oxoglutarate + H+ + NADPH + NH4+ in the mitochondrion. Glutamine dehydrogenase (NADP+), mitochondria, encoded by 300118.
- 4-Aminobutanoate + 2-Oxoglutarate => L-Glutamate + Succinate semialdehyde in the mitochondrion. 4-aminobutyrate--2-oxoglutarate transaminase, encoded by 302771.
- H2O + NAD+ + Succinate semialdehyde => 2 H+ + NADH + Succinate in the mitochondrion. Succinate-semialdehyde dehydrogenase (NAD+), encoded by 308351.
- H2O + NADP+ + Succinate semialdehyde => 2 H+ + NADPH + Succinate in the mitochondrion. Succinate-semialdehyde dehydrogenase (NADP), encoded by 308351.
- D-Lactate + NAD+ <=> H+ + NADH + Pyruvate in the mitochondrion. lactate dehydrogenase, encoded by 310393.
- H+ + 2 Pyruvate => (S)-2-Acetolactate + CO2 in the mitochondrion. 2-acetolactate pyruvate-lyase (carboxylating), encoded by 301747.
- (S)-2-Acetolactate + H+ + NADPH => (R)-2,3-Dihydroxy-3-methylbutanoate + NADP+ in the mitochondrion. 2,3-Dihydroxy-3-methylbutanoate:NADP+ oxidoreductase (isomerizing), encoded by 304175.
- (R)-2,3-Dihydroxy-3-methylbutanoate => 3-Methyl-2-oxobutanoic acid + H2O in the mitochondrion. 2,3-dihydroxyisovalerate dehydratase, encoded by 308092.
- ATP + CoA + (9Z,12Z)-octadecadienoate => AMP + (9Z,12Z)-octadecadienoyl-CoA + Diphosphate in the cytoplasm. long-chain acyl-CoA synthetase (18:2(9Z)(12Z)), encoded by 310127 or 301842.
- Dihydrolipoamide + NAD+ <=> H+ + Lipoamide + NADH in the chloroplast. Pyruvate dehydrogenase E3 reaction, encoded by 302929.
- 2-(alpha-Hydroxyethyl)thiamine diphosphate + Lipoamide => S-Acetyldihydrolipoamide + Thiamin diphosphate in the chloroplast. Pyruvate dehydrogenase E1 beta, encoded by 301912.
- Acetyl-CoA + Dihydrolipoamide <=> S-Acetyldihydrolipoamide + CoA in the chloroplast. Pyruvate dehydrogenase E2 reaction, encoded by 303209.
- H+ + Pyruvate + Thiamin diphosphate => 2-(alpha-Hydroxyethyl)thiamine diphosphate + CO2 in the chloroplast. Pyruvate dehydrogenase E1 alpha, encoded by 301912.
- Acetaldehyde + H+ + NADPH => Ethanol + NADP+ in the cytoplasm. alcohol dehydrogenase, encoded by 310517 or 303995.
- 3-Phospho-D-glyceroyl phosphate + H+ + NADH <=> D-Glyceraldehyde 3-phosphate + NAD+ + Phosphate in the cytoplasm. glyceraldehyde 3-phosphate dehydrogenase (NAD), encoded by 306654 or 308724 or 303125.
- alpha-D-Ribose 5-phosphate + D-Xylulose 5-phosphate <=> D-Glyceraldehyde 3-phosphate + Sedoheptulose 7-phosphate in the cytoplasm. transketolase, encoded by 306581.
- D-Fructose 6-phosphate + D-Glyceraldehyde 3-phosphate <=> D-Erythrose 4-phosphate + D-Xylulose 5-phosphate in the cytoplasm. transketolase 2, encoded by 306581.
- Phosphate + D-Xylulose 5-phosphate => Acetyl phosphate + D-Glyceraldehyde 3-phosphate + H2O in the cytoplasm. D-xylulose-5-phosphate D-glyceraldehyde-3-phosphate-lyase, encoded by 308127.
- Acetyl phosphate + ADP => Acetate + ATP in the cytoplasm. Acetate kinase, encoded by 306116.
- 3-Phospho-D-glyceroyl phosphate + H+ + NADPH <=> D-Glyceraldehyde 3-phosphate + NADP+ + Phosphate in the chloroplast. Glyceraldehyde-3-phosphate dehydrogenase (NAD), encoded by 308678.
- alpha-D-Ribose 5-phosphate + D-Xylulose 5-phosphate <=> D-Glyceraldehyde 3-phosphate + Sedoheptulose 7-phosphate in the chloroplast. Transketolase, encoded by 303642.
- 3-Phospho-D-glyceroyl phosphate + H+ + NADH <=> D-Glyceraldehyde 3-phosphate + NAD+ + Phosphate in the mitochondrion. glyceraldehyde 3-phosphate dehydrogenase (NAD), encoded by 307486 or 301292.
- Isopentenyl diphosphate <=> Dimethylallyl diphosphate in the chloroplast. isopentenyl-diphosphate Delta-isomerase, chloroplast, encoded by 311976.
- Folate + H+ + NADH => 7,8-Dihydrofolate + NAD+ in the cytoplasm. Dihydrofolate:NAD+ oxidoreductase, encoded by 310971 or 300412.
- 7,8-Dihydrofolate + H+ + NADH => NAD+ + 5,6,7,8-Tetrahydrofolate in the cytoplasm. Dihydrofolate reductase (NAD+), encoded by 310971 or 300412.
- 7,8-Dihydrofolate + H+ + NADPH => NADP+ + 5,6,7,8-Tetrahydrofolate in the cytoplasm. Dihydrofolate reductase (NADP+), encoded by 311925 or 310971 or 300412.
- dUMP + 5,10-Methylenetetrahydrofolate <=> 7,8-Dihydrofolate + dTMP in the cytoplasm. 5,10-Methylenetetrahydrofolate:dUMP C-methyltransferase, encoded by 310971 or 300412.
- ATP + dTMP => ADP + dTDP in the cytoplasm. ATP:dTMP phosphotransferase, encoded by 310368.
- dTDP + H2O => dTMP + H+ + Phosphate in the cytoplasm. dTDP phosphohydrolase, encoded by 311712 or 311791.
- dTMP + H2O => Phosphate + Thymidine in the cytoplasm. Thymidylate 5"-phosphohydrolase, encoded by 305003.
- ATP + dTDP => ADP + dTTP in the cytoplasm. ATP:dTDP phosphotransferase, encoded by 306883 or 310484.
- dTTP + H2O => dTDP + H+ + Phosphate in the cytoplasm. dTTP phosphohydrolase, encoded by 311712 or 311791.
- 0.8319 dATP + 0.7919 dCTP + 0.7919 dGTP + 0.8319 dTTP => Biomass: DNA + 3.2475 Diphosphate in the cytoplasm. Biomass component: DNA, no gene assigned.
- H+ + 5,10-Methylenetetrahydrofolate + NADH => 5-Methyltetrahydrofolate + NAD+ in the cytoplasm. 5-methyltetrahydrofolate:NAD+ oxidoreductase, encoded by 310438 or 301061.
- H+ + 5,10-Methylenetetrahydrofolate + NADPH => 5-Methyltetrahydrofolate + NADP+ in the cytoplasm. 5-methyltetrahydrofolate:NADP+ oxidoreductase, encoded by 310438 or 301061.
- 6-Phospho-D-gluconate + NADP+ => CO2 + NADPH + D-Ribulose 5-phosphate in the cytoplasm. phosphogluconate dehydrogenase, encoded by 305840.
- 6-Phospho-D-gluconate + NADP+ => CO2 + NADPH + D-Ribulose 5-phosphate in the chloroplast. phosphogluconate dehydrogenase, encoded by 305840.
- ATP + D-Ribulose 5-phosphate => ADP + H+ + D-Ribulose 1,5-bisphosphate in the chloroplast. Phosphoribulokinase, encoded by 307589.
- CO2 + H2O + D-Ribulose 1,5-bisphosphate => 2 3-Phospho-D-glycerate + 2 H+ in the chloroplast. Ribulose-1,5-bisphosphate carboxylase, encoded by 500078 and 500079.
- Oxygen + D-Ribulose 1,5-bisphosphate => 2-Phosphoglycolate + 3-Phospho-D-glycerate + 2 H+ in the chloroplast. Ribulose-1,5-bisphosphate oxygenase, encoded by 500078 and 500079.
- (2E)-butenoyl-[acyl-carrier protein] + H+ + NADH => Butyryl-[acyl-carrier protein] + NAD+ in the chloroplast. enoyl-[acyl-carrier-protein] reductase (NADH) (n-C4:0), encoded by 301328.
- Dimethylallyl diphosphate + Isopentenyl diphosphate => Geranyl diphosphate + Diphosphate in the cytoplasm. Geranyl pyrophosphate synthase, encoded by 300306 or 300306.
- Geranyl diphosphate + Isopentenyl diphosphate => trans,trans-Farnesyl diphosphate + Diphosphate in the cytoplasm. Farnesyl pyrophosphate synthase, encoded by 300306 or 300306.
- trans,trans-Farnesyl diphosphate + Isopentenyl diphosphate => Geranylgeranyl diphosphate + Diphosphate in the cytoplasm. Geranylgeranyl diphosphate synthase, encoded by 300306 or 300306.
- trans,trans-Farnesyl diphosphate + H2O + Heme <=> Heme O + Diphosphate in the cytoplasm. Protoheme IX farnesyltransferase, encoded by 307520.
- ATP + CoA + (6Z,9Z,12Z)-octadecatrienoic acid => AMP + (6Z,9Z,12Z)-octadecatrienoyl-CoA + Diphosphate in the cytoplasm. long-chain acyl-CoA synthetase (18:3(6Z)(9Z)(12Z)), encoded by 310127 or 301842.
- 3 H+ + (6Z,9Z,12Z)-octadecatrienoyl-CoA + Malonyl-CoA + 2 NADPH => CO2 + CoA + (8Z,11Z,14Z)-eicosatrienoyl-CoA + H2O + 2 NADP+ in the cytoplasm. Delta 6 elongase (di-homo-gamma-linolenic acid forming), encoded by 306647 or 304051.
- H+ + NADH + (2E)-dodecenoyl-[acyl-carrier protein] => Dodecanoyl-[acyl-carrier protein] + NAD+ in the chloroplast. enoyl-[acyl-carrier-protein] reductase (NADH) (n-C12:0), encoded by 301328.
- H+ + NADH + (2E)-hexenoyl-[acyl-carrier protein] => Hexanoyl-[acyl-carrier protein] (C6:0) + NAD+ in the chloroplast. enoyl-[acyl-carrier-protein] reductase (NADH) (n-C6:0), encoded by 301328.
- H+ + NADH + (2E)-hexadecenoyl-[acyl-carrier protein] => NAD+ + Palmitoy-[acyl-carrier protein] (C16:0) in the chloroplast. enoyl-[acyl-carrier-protein] reductase (NADH) (n-C16:0), encoded by 301328.
- 1-Hexadecanoyl-sn-glycerol-3-phosphate + Palmitoy-[acyl-carrier protein] (C16:0) => Acyl-carrier protein + 1-hexadecanoyl-2-hexadecanoyl-sn-glycerol-3-phosphate in the chloroplast. 1-Hexadecanoyl-sn-glycerol-3-phosphate O-acyltransferase (16:0) (ACP Substrate), encoded by 310014.
- H2O + 1-hexadecanoyl-2-hexadecanoyl-sn-glycerol-3-phosphate => 1,2-Diacyl-sn-glycerol(16:0/16:0) + Phosphate in the chloroplast. Phosphatidate phosphatase (16:0/16:0), encoded by 304892.
- 0.0151379 1,2-Diacyl-sn-glycerol(16:0/16:0) [chloroplast] + 0.0165831 1,2-Diacyl-sn-glycerol(18:2(9Z,12Z)/18:2(9Z,12Z)) [cytoplasm] + 0.0117436 1,2-Diacyl-sn-glycerol(22:6(4Z,7Z,10Z,13Z,16Z,19Z)/22:6(4Z,7Z,10Z,13Z,16Z,19Z)) [cytoplasm] + 0.0122244 2-O-acyl-sulfoquinovosyl diacylglycerol(20:5(5Z,8Z,11Z,14Z,17Z)/16:0/2-O-20:5(5Z,8Z,11Z,14Z,17Z)) [chloroplast] + 0.0747047 Digalactosyl-diacylglycerol(20:5(5Z,8Z,11Z,14Z,17Z)/16:1(9Z)) [chloroplast] + 0.0624803 Diacylglyceryl-N,N,N-trimethyl-beta-alanine (20:5(5Z,8Z,11Z,14Z,17Z)/20:5(5Z,8Z,11Z,14Z,17Z)) [cytoplasm] + 0.10854 1,2-Diacyl-3-O-galactosyl-sn-glycerol(16:1(9Z)/16:2(9Z,12Z)) [chloroplast] + 0.208732 1,2-Diacyl-3-O-galactosyl-sn-glycerol(16:1(9Z)/16:3(6Z,9Z,12Z)) [chloroplast] + 0.0809344 1,2-Diacyl-3-O-galactosyl-sn-glycerol(16:1(9Z)/16:1(9Z)) [chloroplast] + 0.094625 1,2-Diacyl-3-O-galactosyl-sn-glycerol(20:5(5Z,8Z,11Z,14Z,17Z)/16:4(6Z,9Z,12Z,15Z)) [chloroplast] + 0.0366732 phosphatidylinositol(16:1(9Z)/16:0) [cytoplasm] + 0.131287 Phosphatidylcholine(16:1(9Z)/16:1(9Z)) [cytoplasm] + 0.00429009 Phosphatidylcholine(18:2(9Z,12Z)/18:2(9Z,12Z)) [cytoplasm] + 0.0803877 Phosphatidylcholine(20:5(5Z,8Z,11Z,14Z,17Z)/20:5(5Z,8Z,11Z,14Z,17Z)) [cytoplasm] + 0.0298819 Phosphatidylethanolamine(20:5(5Z,8Z,11Z,14Z,17Z)/20:5(5Z,8Z,11Z,14Z,17Z)) [cytoplasm] + 0.0747047 Phosphatidylglycerol(20:5(5Z,8Z,11Z,14Z,17Z)/16:1(3E)) [chloroplast] + 0.169768 Sulfoquinovosyl diacylglycerol(14:0/16:0) [chloroplast] + 0.0299905 Sulfoquinovosyl diacylglycerol(16:0/16:0) [chloroplast] + 0.0528787 Sulfoquinovosyl diacylglycerol(16:1(9Z)/24:0) [cytoplasm] => Biomass: membrane lipids [cytoplasm]. Biomass component: Membrane lipids, no gene assigned.
- (S)-3-Methyl-2-oxopentanoic acid + CoA + NAD+ => (S)-2-Methylbutanoyl-CoA + CO2 + NADH in the mitochondrion. Branched chain keto acid dehydrogenase; 2-methyl butanoyl-CoA forming, encoded by 309753 and 310882 and 305705 and 305791.
- (S)-2-Methylbutanoyl-CoA + FAD, oxidized => 2-Methylbut-2-enoyl-CoA + FADH2, reduced in the mitochondrion. 2-methylbutyryl-CoA dehydrogenase, encoded by 311943.
- 2-Methylbut-2-enoyl-CoA + H2O <=> (2S,3S)-3-Hydroxy-2-methylbutanoyl-CoA in the mitochondrion. 2-Methylbut-2-enoyl-CoA hydratase, encoded by 309435.
- (2S,3S)-3-Hydroxy-2-methylbutanoyl-CoA + NAD+ <=> 2-Methyl-3-acetoacetyl-CoA + H+ + NADH in the mitochondrion. 3-hydroxy-2-methylbutanoyl-CoA:NAD+ oxidoreductase, encoded by 307814 or 300949.
- 2-Methyl-3-acetoacetyl-CoA + CoA => Acetyl-CoA + Propanoyl-CoA in the mitochondrion. Acetyl-CoA C-acyltransferase, encoded by 306012.
- (R)-3-Hydroxy-3-methyl-2-oxopentanoate + H+ + NADPH => (R)-2,3-Dihydroxy-3-methylpentanoate + NADP+ in the chloroplast. (R)-2,3-Dihydroxy-3-methylpentanoate:NADP+ oxidoreductase (isomerizing), encoded by 303217 or 304175.
- (R)-2,3-Dihydroxy-3-methylpentanoate => (S)-3-Methyl-2-oxopentanoic acid + H2O in the chloroplast. 2,3-dihydroxyisovalerate dehydratase, encoded by 308092.
- (S)-3-Methyl-2-oxopentanoic acid + L-Glutamate <=> 2-Oxoglutarate + L-Isoleucine in the chloroplast. L-Isoleucine:2-oxoglutarate aminotransferase, encoded by 311621.
- 2-Oxoglutarate + L-Aspartate <=> L-Glutamate + Oxaloacetate in the chloroplast. Aspartate aminotransferase, encoded by 309690 or 309454 or 304116.